Path2Models BMID000000140795: genome-scale metabolic model of Pseudomonas mendocina (strain ymp)
Generated automatically from KEGG and MetaCyc with the SuBliMinaL Toolbox for the Path2Models project (PMID 24180668). The file also holds 2030 placeholder transport steps without genes, one for each metabolite, which are not listed.

The model has 2102 reactions, 3998 metabolites and 1870 genes. Metabolites by compartment: intracellular 1983, extracellular 1982, biomass 33.
The model assigns no subsystems; reactions are grouped by the KEGG pathway of their KEGG reaction, so a group may be only a fragment of its pathway. Arrows are two-way because the pipeline did not curate directions.

Subsystems (reactions, genes):
- Reactions with no subsystem: 846, 636
- Purine metabolism: 97, 138
- Arginine and proline metabolism: 67, 130
- Pyrimidine metabolism: 56, 70
- Porphyrin and chlorophyll metabolism: 56, 69
- Fatty acid biosynthesis: 44, 23
- Pyruvate metabolism: 43, 91
- Glycolysis / Gluconeogenesis: 41, 75
- Fatty acid degradation: 39, 71
- Glycine, serine and threonine metabolism: 38, 83
- Amino sugar and nucleotide sugar metabolism: 34, 50
- Cysteine and methionine metabolism: 32, 42
- Methane metabolism: 31, 68
- Alanine, aspartate and glutamate metabolism: 31, 71
- Phenylalanine, tyrosine and tryptophan biosynthesis: 31, 43
- Glyoxylate and dicarboxylate metabolism: 30, 96
- Valine, leucine and isoleucine degradation: 29, 56
- Pentose phosphate pathway: 28, 39
- Carbon fixation pathways in prokaryotes: 28, 90
- Folate biosynthesis: 28, 30
- One carbon pool by folate: 27, 42
- Citrate cycle (TCA cycle): 26, 45
- Aminoacyl-tRNA biosynthesis: 26, 51
- Propanoate metabolism: 25, 61
- Butanoate metabolism: 25, 57
- Fatty acid elongation: 25, 37
- Starch and sucrose metabolism: 24, 26
- Ubiquinone and other terpenoid-quinone biosynthesis: 24, 23
- Valine, leucine and isoleucine biosynthesis: 24, 26
- Glycerophospholipid metabolism: 21, 43
- Phenylalanine metabolism: 21, 48
- Carbon fixation in photosynthetic organisms: 20, 34
- Histidine metabolism: 20, 35
- Nicotinate and nicotinamide metabolism: 20, 31
- Pantothenate and CoA biosynthesis: 19, 31
- Fructose and mannose metabolism: 18, 28
- Glutathione metabolism: 18, 30
- Nitrogen metabolism: 18, 60
- Lipopolysaccharide biosynthesis: 18, 28
- Biotin metabolism: 18, 18
- Terpenoid backbone biosynthesis: 17, 29
- Lysine biosynthesis: 16, 29
- Biosynthesis of unsaturated fatty acids: 15, 20
- Tryptophan metabolism: 15, 34
- Vitamin B6 metabolism: 15, 14
- Benzoate degradation: 14, 36
- Sulfur metabolism: 14, 21
- Geraniol degradation: 14, 14
- Peptidoglycan biosynthesis: 14, 20
- Lysine degradation: 13, 35
- Riboflavin metabolism: 13, 26
- Tyrosine metabolism: 12, 38
- Glycerolipid metabolism: 12, 22
- Thiamine metabolism: 12, 12
- Cyanoamino acid metabolism: 10, 17
- beta-Alanine metabolism: 10, 23
- Steroid degradation: 10, 2
- Ascorbate and aldarate metabolism: 9, 16
- alpha-Linolenic acid metabolism: 9, 15
- Inositol phosphate metabolism: 8, 12
- Galactose metabolism: 8, 12
- Atrazine degradation: 8, 11
- Styrene degradation: 8, 11
- Selenocompound metabolism: 8, 12
- Chloroalkane and chloroalkene degradation: 8, 9
- D-Glutamine and D-glutamate metabolism: 7, 33
- Streptomycin biosynthesis: 7, 13
- Pentose and glucuronate interconversions: 6, 12
- Phenylpropanoid biosynthesis: 6, 4
- Taurine and hypotaurine metabolism: 5, 14
- C5-Branched dibasic acid metabolism: 5, 10
- Tropane, piperidine and pyridine alkaloid biosynthesis: 5, 7
- Caprolactam degradation: 5, 11
- Phosphonate and phosphinate metabolism: 5, 8
- Synthesis and degradation of ketone bodies: 4, 15
- Polyketide sugar unit biosynthesis: 4, 10
- Arachidonic acid metabolism: 4, 8
- Lipoic acid metabolism: 4, 2
- Caffeine metabolism: 4, 0
- Aminobenzoate degradation: 3, 10
- Glucosinolate biosynthesis: 3, 5
- Butirosin and neomycin biosynthesis: 3, 12
- Nitrotoluene degradation: 3, 1
- Limonene and pinene degradation: 3, 7
- Retinol metabolism: 3, 7
- Toluene degradation: 3, 7
- Steroid hormone biosynthesis: 3, 2
- Xylene degradation: 3, 6
- Penicillin and cephalosporin biosynthesis: 2, 3
- Isoquinoline alkaloid biosynthesis: 2, 4
- D-Alanine metabolism: 2, 7
- Naphthalene degradation: 2, 4
- Dioxin degradation: 2, 6
- Novobiocin biosynthesis: 1, 4
- Flavonoid biosynthesis: 1, 2
- Stilbenoid, diarylheptanoid and gingerol biosynthesis: 1, 2
- Polycyclic aromatic hydrocarbon degradation: 1, 1
- Benzoxazinoid biosynthesis: 1, 3
- Biosynthesis of vancomycin group antibiotics: 1, 2
- Tetracycline biosynthesis: 1, 4
- Aflatoxin biosynthesis: 1, 4
- Biosynthesis of type II polyketide products: 1, 6
- Ether lipid metabolism: 1, 1
- Zeatin biosynthesis: 1, 1
- Biosynthesis of ansamycins: 1, 1
- Ethylbenzene degradation: 1, 1
- Brassinosteroid biosynthesis: 1, 1
- Linoleic acid metabolism: 1, 3
- Primary bile acid biosynthesis: 1, 0
- Drug metabolism - other enzymes: 1, 1

Biomass reaction BIOMASS_REACTION: glycine + L-tyrosine zwitterion + L-aspartate(1-) + L-lysinium(1+) + L-threonine zwitterion + L-isoleucine zwitterion + L-leucine zwitterion + L-valine zwitterion + L-argininium(1+) + L-asparagine zwitterion + glutamate(1-) + L-glutamine zwitterion + L-proline + L-histidine zwitterion + L-alanine zwitterion + L-serine + L-cysteine zwitterion + L-methionine zwitterion + L-phenylalanine + L-tryptophan zwitterion + AMP + GMP(3-) + CMP + UMP(2-) + dAMP + dGMP(2-) + dCMP(2-) + dTMP + glycogen + ATP => ADP + phosphate + biomass